GCA_900200035.1 (dienerlab/2026_strain_course): formate assimilation into 5,10-methylenetetrahydrofolate
Organism: an organism or community that the file does not name
3 reactions and 1 gene.

1. Formate:tetrahydrofolate ligase (ADP-forming), EC 6.3.4.3
   ATP + Formate + Tetrahydrofolate => Phosphate + ADP + 10-Formyltetrahydrofolate  (cytosol)

2. 5,10-Methenyltetrahydrofolate 5-hydrolase(decyclizing), EC 3.5.4.9
   H2O + 5-10-Methenyltetrahydrofolate <=> H+ + 10-Formyltetrahydrofolate  (cytosol)
   Genes: FZTC01000015_1_342

3. 5,10-methylenetetrahydrofolate:NADP+ oxidoreductase, EC 1.5.1.5
   NADP + 5-10-Methylenetetrahydrofolate <=> NADPH + 5-10-Methenyltetrahydrofolate  (cytosol)
   Genes: FZTC01000015_1_342